AGORA 1.03 Bacteroides fragilis YCH46: Exchange/demand reaction
Organism: Bacteroides fragilis YCH46
162 reactions and 104 genes.

reaction | equation | compartment | EC | gene rule | PMID
Demand for ATP, Cytosolic | ATP + H2O → ADP + H+ + phosphate | cytosol | - | - | -
exchange reaction for Pyridoxamine | Pyridoxamine ⇌ | extracellular space | - | 6666666.58861.peg.3645 | -
exchange reaction for Pyridoxal | Pyridoxal ⇌ | extracellular space | - | 6666666.58861.peg.3645 | -
exchange reaction for Pyridoxine | Pyridoxine ⇌ | extracellular space | - | 6666666.58861.peg.3645 | -
DNA replication | → DNA replication | cytosol | - | 6666666.58861.peg.2488 and 6666666.58861.peg.356 and (6666666.58861.peg.4383 or 6666666.58861.peg.1289 or 6666666.58861.peg.1336 or 6666666.58861.peg.4081 or 6666666.58861.peg.1421 or 6666666.58861.peg.2877 or 6666666.58861.peg.2423 or 6666666.58861.peg.163 or 6666666.58861.peg.789) and 6666666.58861.peg.2474 and 6666666.58861.peg.766 and (6666666.58861.peg.2911 or 6666666.58861.peg.1621) and 6666666.58861.peg.4235 and 6666666.58861.peg.4684 and 6666666.58861.peg.4566 and 6666666.58861.peg.3952 and 6666666.58861.peg.3332 and 6666666.58861.peg.2603 and 6666666.58861.peg.3069 and 6666666.58861.peg.4354 and 6666666.58861.peg.2480 and 6666666.58861.peg.462 | -
Protein biosynthesis | → Protein biosynthesis | cytosol | - | 6666666.58861.peg.3937 and 6666666.58861.peg.4307 and 6666666.58861.peg.4306 and 6666666.58861.peg.4311 and 6666666.58861.peg.4321 and 6666666.58861.peg.3990 and 6666666.58861.peg.250 and 6666666.58861.peg.4309 and 6666666.58861.peg.4319 and 6666666.58861.peg.4320 and 6666666.58861.peg.3407 and 6666666.58861.peg.4153 and 6666666.58861.peg.1744 and 6666666.58861.peg.4175 and 6666666.58861.peg.2643 and 6666666.58861.peg.1065 and 6666666.58861.peg.4326 and 6666666.58861.peg.4315 and 6666666.58861.peg.4723 and 6666666.58861.peg.4149 and 6666666.58861.peg.4345 and 6666666.58861.peg.4299 and 6666666.58861.peg.3369 and 6666666.58861.peg.113 and 6666666.58861.peg.1474 and 6666666.58861.peg.4304 and 6666666.58861.peg.4036 and 6666666.58861.peg.2457 and 6666666.58861.peg.4151 and 6666666.58861.peg.4318 and 6666666.58861.peg.540 and 6666666.58861.peg.4150 and 6666666.58861.peg.4337 and 6666666.58861.peg.2506 and 6666666.58861.peg.1746 and 6666666.58861.peg.4229 and 6666666.58861.peg.1062 and 6666666.58861.peg.4300 and 6666666.58861.peg.4322 and 6666666.58861.peg.3991 and 6666666.58861.peg.4314 and 6666666.58861.peg.4313 and 6666666.58861.peg.2345 and 6666666.58861.peg.4327 and 6666666.58861.peg.4646 and 6666666.58861.peg.4317 and 6666666.58861.peg.4312 and 6666666.58861.peg.4308 and 6666666.58861.peg.4305 and 6666666.58861.peg.3529 and 6666666.58861.peg.820 and 6666666.58861.peg.4350 and 6666666.58861.peg.1104 and 6666666.58861.peg.4338 and 6666666.58861.peg.4310 and 6666666.58861.peg.4610 and 6666666.58861.peg.4323 and 6666666.58861.peg.4316 and 6666666.58861.peg.357 and 6666666.58861.peg.4298 and 6666666.58861.peg.3989 and 6666666.58861.peg.4336 and 6666666.58861.peg.4569 and 6666666.58861.peg.4324 and 6666666.58861.peg.619 and 6666666.58861.peg.2505 and 6666666.58861.peg.2798 and 6666666.58861.peg.4296 and 6666666.58861.peg.1064 | -
RNA transcription | → RNA transcription | cytosol | - | 6666666.58861.peg.3759 and 6666666.58861.peg.2827 and 6666666.58861.peg.111 and 6666666.58861.peg.4297 and 6666666.58861.peg.2479 and 6666666.58861.peg.4334 and 6666666.58861.peg.275 and 6666666.58861.peg.4335 and 6666666.58861.peg.321 | -
Boundary reactions, cytosol, leaves the system: 4-Hydroxy-benzyl alcohol; 5-deoxyribose; 5-Methylthio-D-ribose; S-Adenosyl-4-methylthio-2-oxobutanoate; Biotin; cardiolipin (tetraoctadecanoyl, n-C18:0); cardiolipin (14-methyl-hexadecanoyl, anteiso-C17); cardiolipin (15-methyl-hexadecanoyl, iso-C17); 5-Deoxyadenosine; KDO(2)-lipid IV(A) with laurate; teichuronic acid (GlcA + GalNac, 45 repeating unit).
Boundary reactions, extracellular space, both ways: 4-Aminobutanoate; 7-Dehydrochenodeoxycholate; 3alpha,12alpha-Dihydroxy-7-oxo-5beta-cholanate; chenodeoxycholate; protein-linked serine or threonine residue (O-glycosylation site); T antigen (core 1); Tn antigen; Tyr-194 of apo-glycogenin protein (primer for glycogen synthesis); acetate; N-acetyl-D-galactosamine; N-acetyl-D-glucosamine; N-acetylneuraminate; Adenosine; Adenosylcobalamin; Amylopectin, 900 repeat units; amylose (n=300 repeat units, alpha-1,4-glc); L-arabinose; Arabinoxylan, 30 xyl_D, 18 arab_L, 3 gal, 3 glc_D; Arabinotriose; Arsenobetaine; L-asparagine; Biotin; calcium(2+); Cob(I)alamin; Cob(II)alamin; Cadmium; Cholate; N,N-diacetylchitobiose; Citrate; Chloride; carbon dioxide; Co2+; Core 2; Core 3; Core 4; Core 5; Core 6; Core 7; Core 8; chromate; crotonobetaine; Cu2+; L-cysteine; Cytidine; 2-deoxyadenosine; Deoxycytidine; laurate; Deoxyguanosine; Deoxyinosine; disialyl-T antigen; Deoxyuridine; F1alpha; Fe2+; Fe3+; Formate; D-Fructose; D-Galactose; D-Galacturonate; D-Glucosamine; gamma-butyrobetaine; glycolaldehyde; D-glucose; D-glucuronate; L-glutamate(1-); Glycine; glycine betaine; glycogen, structure 2 (glycogenin-1,6-{7[1,4-Glc], 4[1,4-Glc]}); glycogen, structure 4 (glycogenin-1,6-{2[1,4-Glc], [1,4-Glc]}); glycogen, structure 5 (glycogenin-2[1,4-Glc]); GlcNAc-alpha-1,4-Core 1; GlcNAc-alpha-1,4-Core 2; Guanosine; proton; Hydrogen; Water; Hydrogen sulfide; Hexadecanoate (n-C16:0); Hg2+; Indole; Inosine; Isobutyrate, 2-Methylpropanoate; Isocaproate; Isovalerate, 3-Methylbutanoate; potassium; Kestose (2 fru, 1 glc inulin-type fructo-oligosaccharide); Kestopentaose (4 fru, 1 glc inulin-type fructo-oligosaccharide); Kestotetraose (3 fru, 1 glc inulin-type fructo-oligosaccharide); (R)-lactate; (S)-lactate; Lactose; L-leucine; L-lysinium(1+); Maltose; maltotriose; D-Mannose; mannotriose (beta-1,4); Melibiose; L-methionine; magnesium; Mn2+; Sodium; Nicotinate; Ammonium; Nitrite; O2; octadecanoate (n-C18:0); Ornithine; phenylacetate; Lead; L-phenylalanine; Protoheme; hydrogenphosphate; propionate; Diphosphate; L-proline; Putrescine; Ubiquinone-8; Raffinose; sialyl-T antigen; sialyl-Tn antigen; L-serine; Siroheme; sulfate; Spermidine; starch, structure 1 (1,6-{7[1,4-Glc], 4[1,4-Glc]}); starch, structure 2 (1,6-{2[1,4-Glc], [1,4-Glc]}); Stachyose; Succinate; Sucrose; L-threonine; Thymidine; L-tryptophan; thiosulfate(2-); tetradecanoate (n-C14:0); uracil; Urea; Uridine; L-valine; Xanthine; aldehydo-D-xylose; Zinc.
Boundary reactions, cytosol, both ways: Produced biomass; Reduced glutathione; Sulfur.

Genes: 6666666.58861.peg.3645, 6666666.58861.peg.2488, 6666666.58861.peg.356, 6666666.58861.peg.4383, 6666666.58861.peg.1289, 6666666.58861.peg.1336, 6666666.58861.peg.4081, 6666666.58861.peg.1421, 6666666.58861.peg.2877, 6666666.58861.peg.2423, 6666666.58861.peg.163, 6666666.58861.peg.789, 6666666.58861.peg.2474, 6666666.58861.peg.766, 6666666.58861.peg.2911, 6666666.58861.peg.1621, 6666666.58861.peg.4235, 6666666.58861.peg.4684, 6666666.58861.peg.4566, 6666666.58861.peg.3952, 6666666.58861.peg.3332, 6666666.58861.peg.2603, 6666666.58861.peg.3069, 6666666.58861.peg.4354, 6666666.58861.peg.2480, 6666666.58861.peg.462, 6666666.58861.peg.3937, 6666666.58861.peg.4307, 6666666.58861.peg.4306, 6666666.58861.peg.4311, 6666666.58861.peg.4321, 6666666.58861.peg.3990, 6666666.58861.peg.250, 6666666.58861.peg.4309, 6666666.58861.peg.4319, 6666666.58861.peg.4320, 6666666.58861.peg.3407, 6666666.58861.peg.4153, 6666666.58861.peg.1744, 6666666.58861.peg.4175, 6666666.58861.peg.2643, 6666666.58861.peg.1065, 6666666.58861.peg.4326, 6666666.58861.peg.4315, 6666666.58861.peg.4723, 6666666.58861.peg.4149, 6666666.58861.peg.4345, 6666666.58861.peg.4299, 6666666.58861.peg.3369, 6666666.58861.peg.113, 6666666.58861.peg.1474, 6666666.58861.peg.4304, 6666666.58861.peg.4036, 6666666.58861.peg.2457, 6666666.58861.peg.4151, 6666666.58861.peg.4318, 6666666.58861.peg.540, 6666666.58861.peg.4150, 6666666.58861.peg.4337, 6666666.58861.peg.2506, 6666666.58861.peg.1746, 6666666.58861.peg.4229, 6666666.58861.peg.1062, 6666666.58861.peg.4300, 6666666.58861.peg.4322, 6666666.58861.peg.3991, 6666666.58861.peg.4314, 6666666.58861.peg.4313, 6666666.58861.peg.2345, 6666666.58861.peg.4327, 6666666.58861.peg.4646, 6666666.58861.peg.4317, 6666666.58861.peg.4312, 6666666.58861.peg.4308, 6666666.58861.peg.4305, 6666666.58861.peg.3529, 6666666.58861.peg.820, 6666666.58861.peg.4350, 6666666.58861.peg.1104, 6666666.58861.peg.4338, 6666666.58861.peg.4310, 6666666.58861.peg.4610, 6666666.58861.peg.4323, 6666666.58861.peg.4316, 6666666.58861.peg.357, 6666666.58861.peg.4298, 6666666.58861.peg.3989, 6666666.58861.peg.4336, 6666666.58861.peg.4569, 6666666.58861.peg.4324, 6666666.58861.peg.619, 6666666.58861.peg.2505, 6666666.58861.peg.2798, 6666666.58861.peg.4296, 6666666.58861.peg.1064, 6666666.58861.peg.3759, 6666666.58861.peg.2827, 6666666.58861.peg.111, 6666666.58861.peg.4297, 6666666.58861.peg.2479, 6666666.58861.peg.4334, 6666666.58861.peg.275, 6666666.58861.peg.4335, 6666666.58861.peg.321